28188.26 (emmamglass/Bacterial_Pathogens_GENRE_Database): Citrate cycle (TCA cycle)
Organism: Capnocytophaga canimorsus
12 reactions and 15 genes.
The model file names no subsystems; reactions are grouped by the subsystem or pathway that their identifiers have in BiGG, VMH, KEGG or MetaCyc, so a group may be only a fragment of its pathway.
The model names genes by KEGG entries, such as ccm:Ccan_02520. These are probably homologs, not this organism's own genes.

- Succinate + Q <=> QH2 + Fumarate in the cytosol. Complex_II (EC 1.3.5.1), encoded by ccm:Ccan_02520 or ccm:Ccan_02510 or ccyn:CGC48_02940 or eyy:EGYY_26430.
- L-Malate <=> H2O + Fumarate in the cytosol. Fumarate Hydratase (EC 4.2.1.2), encoded by ccm:Ccan_08810.
- ATP + CoA + Succinate <=> ADP + Phosphate + Succinyl-CoA in the cytosol. Succinate Thiokinase (EC 6.2.1.5), encoded by ccm:Ccan_03260 or ccm:Ccan_07840.
- Succinyl-CoA + Dihydrolipoamide-E <=> S-Succinyldihydrolipoamide-E + CoA in the cytosol. 2-oxoacid dehydrogenase family protein (EC 2.3.1.61), encoded by ccm:Ccan_07050 or ccm:Ccan_01940.
- 3-Carboxy-1-hydroxypropyl-ThPP + Enzyme N6-(lipoyl)lysine <=> TPP + S-Succinyldihydrolipoamide-E in the cytosol. 2-oxoglutarate dehydrogenase E1 component, putative / oxoglutarate decarboxylase, putative / alpha-ketoglutaric dehydrogenase, putative (EC 1.2.4.2), encoded by ccm:Ccan_02880.
- 2-Oxoglutarate + TPP + H+ => 3-Carboxy-1-hydroxypropyl-ThPP + CO2 in the cytosol. 2-Oxoglutarate Dehydrogenase E1 Component, Putative / Oxoglutarate Decarboxylase, Putative / Alpha-Ketoglutaric Dehydrogenase, Putative (EC 1.2.4.2), encoded by ccm:Ccan_02880.
- NAD + L-Malate <=> NADH + Oxaloacetate + H+ in the cytosol. Malate Dehydrogenase (Nad) (EC 1.1.1.299, 1.1.1.37), encoded by ccm:Ccan_13970.
- H2O + Acetyl-CoA + Oxaloacetate => Citrate + CoA + H+ in the cytosol. Citrate Synthase (EC 2.3.3.1, 2.3.3.16, 2.3.3.3), encoded by ccm:Ccan_13500.
- Citrate <=> H2O + cis-Aconitate in the cytosol. Aconitate Hydratase (EC 4.2.1.3, 4.2.1.4), encoded by ccm:Ccan_19190 or hyf:DTO96_101282.
- cis-Aconitate + H2O <=> Isocitrate in the cytosol. Aconitate Hydratase, Cytoplasmic, Putative / Citrate Hydro-Lyase/Aconitase, Putative (EC 4.2.1.3), encoded by ccm:Ccan_19190 or hyf:DTO96_101282.
- Isocitrate + NADP <=> NADPH + H+ + Oxalosuccinate in the cytosol. Isocitrate:Nadp+ Oxidoreductase (EC 1.1.1.42), encoded by ccm:Ccan_12080.
- Oxalosuccinate + H+ => CO2 + 2-Oxoglutarate in the cytosol. IDH (ambiguous) (EC 1.1.1.42, 4.1.1.-), encoded by ccm:Ccan_12080.